NT5006 (franciscozorrilla/melanie_screen_GEMs): Galactose metabolism
Organism: an organism or community that the file does not name
6 reactions and 4 genes.
The model file names no subsystems; reactions are grouped by the subsystem or pathway that their identifiers have in BiGG, VMH, KEGG or MetaCyc, so a group may be only a fragment of its pathway.

1. 6-phospho-beta-galactosidase (6PGALSZ)
   H2O + Lactose-6-phosphate => D-Glucose + D-Galactose 6-phosphate  (cytosol)
   Genes: NZ_CP068170_1_2923

2. Galactose-6-phosphate isomerase (GAL6PI)
   D-Galactose 6-phosphate <=> D-Tagatose 6-phosphate  (cytosol)

3. Galactose 1 phosphate uridylyltransferase (GALT), EC 2.7.7.64
   Alpha-D-Galactose 1-phosphate + H+ + UTP <=> Diphosphate + UDPgalactose  (cytosol)
   Genes: NZ_CP068170_1_1607

4. Raffinose galactohydrolase (RAFGH), EC 3.2.1.22
   H2O + Raffinose => D-Galactose + Sucrose  (cytosol)
   Genes: NZ_CP068170_1_1591

5. Beta-glucuronidase (tryptophanyl) (GLCAASE3)
   H2O + Tryptophanyl-beta-D-glucuronide => D-Glucuronate + H+ + L-Tryptophan  (cytosol)
   Genes: NZ_CP068170_1_3314

6. Glucuronosyltransferase (tryptophanyl) (GLCURT)
   L-Tryptophan + UDP-D-glucuronate <=> UDP + Tryptophanyl-beta-D-glucuronide  (cytosol)